AU3 (SystemsBioinformatics/pub-data): map00340
Organism: Lactiplantibacillus plantarum WCFS1
18 reactions and 28 genes.

1. D-Glyceraldehyde dehydrogenase (GLYALDDr), EC 1.2.1.3
   NAD+ + H2O + D-Glyceraldehyde ⇌ NADH + (R)-Glycerate + 2 H+  (cytosol)
   Genes: (lp_0047) or (lp_3092)

2. Aldehyde dehydrogenase (acetaldehyde, NADP) (ALDD2y), EC 1.2.1.-, 1.2.1.4, 1.2.1.5
   NADP+ + H2O + Acetaldehyde → NADPH + 2 H+ + Acetate  (cytosol)
   Genes: (lp_3045) or (lp_2568) or (lp_2089) or (lp_0364) or (lp_1668) or (lp_0047)

3. N4 AcetylaminobutanalNAD oxidoreductase (NABTNO), EC 1.2.1.3
   NAD+ + N4 Acetylaminobutanal C6H11NO2 + H2O → 4 Acetamidobutanoate C6H10NO3 + 2 H+ + NADH  (cytosol)
   Genes: lp_0047

4. Aldehyde dehydrogenase (acetaldehyde, NAD) (ALDD2x), EC 1.2.1.3, 1.2.1.5
   Acetaldehyde + H2O + NAD+ → 2 H+ + Acetate + NADH  (cytosol)
   Genes: (lp_3092 and lp_0047) or (lp_0047) or (lp_3092)

5. Alanyl aminopeptidase (cys-gly) (AMPTASECG), EC 3.4.11.1, 3.4.11.2, 3.4.11.23
   H2O + Cys Gly C5H10N2O3S → L-Cysteine + Glycine  (cytosol)
   Genes: (lp_2326) or (lp_2180) or (lp_0937)

6. ATP phosphoribosyltransferase (ATPPRT), EC 2.4.2.17
   ATP C10H12N5O13P3 + 5-Phospho-alpha-D-ribose 1-diphosphate → Diphosphate + 1-(5-Phosphoribosyl)-ATP  (cytosol)
   Genes: lp_2560

7. Phosphoribosyl-ATP pyrophosphatase (PRATPP), EC 3.6.1.31
   H2O + 1-(5-Phosphoribosyl)-ATP → H+ + Diphosphate + 1-(5-Phosphoribosyl)-AMP  (cytosol)
   Genes: (lp_2553) or (lp_2552)

8. Phosphoribosyl-AMP cyclohydrolase (PRAMPC), EC 3.5.4.19
   1-(5-Phosphoribosyl)-AMP + H2O → 1-(5-Phosphoribosyl)-5-[(5-phosphoribosylamino)methylideneamino]imidazole-4-carboxamide  (cytosol)
   Genes: lp_2553

9. 1-(5-phosphoribosyl)-5-[(5-phosphoribosylamino)methylideneamino)imidazole-4-carboxamide isomerase (PRMICI), EC 5.3.1.16
   1-(5-Phosphoribosyl)-5-[(5-phosphoribosylamino)methylideneamino]imidazole-4-carboxamide ⇌ 5-[(5-phospho-1-deoxyribulos-1-ylamino)methylideneamino]-1-(5-phosphoribosyl)imidazole-4-carboxamide  (cytosol)
   Genes: lp_2556

10. Imidazole-glycerol-3-phosphate synthase (IG3PS), EC 2.4.2.-, 4.1.3.-, 4.3.2.
   L-Glutamine + 5-[(5-phospho-1-deoxyribulos-1-ylamino)methylideneamino]-1-(5-phosphoribosyl)imidazole-4-carboxamide → H+ + 5-Amino-1-(5-Phospho-D-ribosyl)imidazole-4-carboxamide + D-erythro-1-(Imidazol-4-yl)glycerol 3-phosphate + L-Glutamate  (cytosol)
   Genes: (lp_2554 and lp_2557) or (lp_2557) or (lp_2554)

11. Imidazoleglycerol-phosphate dehydratase (IGPDH), EC 4.2.1.19
   D-erythro-1-(Imidazol-4-yl)glycerol 3-phosphate → H2O + 3-(Imidazol-4-yl)-2-oxopropyl phosphate  (cytosol)
   Genes: lp_2558

12. Histidinol-phosphate transaminase (HSTPT), EC 2.6.1.9
   3-(Imidazol-4-yl)-2-oxopropyl phosphate + L-Glutamate → L-Histidinol phosphate + 2-Oxoglutarate  (cytosol)
   Genes: lp_2551

13. Phenylalanine transaminase (PHETA1), EC 2.6.1.1, 2.6.1.5, 2.6.1.57
   2-Oxoglutarate + L-Phenylalanine ⇌ Phenylpyruvate + L-Glutamate  (cytosol)
   Genes: (lp_1739) or (lp_2551) or (lp_2557) or (lp_2684) or (lp_1280) or (lp_0874) or (lp_0339) or (lp_2057) or (lp_2390)

14. Histidinol-phosphatase (HISTP), EC 3.1.3.15
   L-Histidinol phosphate + H2O → Phosphate + L-Histidinol  (cytosol)
   Genes: (lp_2147) or (lp_2563) or (lp_2558)

15. Histidinol dehydrogenase (HISTD), EC 1.1.1.23
   H2O + L-Histidinol + 2 NAD+ → 2 NADH + 3 H+ + L-Histidine  (cytosol)
   Genes: lp_2559

16. Aminobutyraldehyde dehydrogenase (ABUTD), EC 1.2.1.-, 1.2.1.19, 1.2.1.3
   H2O + NAD+ + 4-Aminobutanal → NADH + 2 H+ + 4-Aminobutanoate  (cytosol)
   Genes: (lp_0047) or (lp_3092)

17. Imidazole acetaldeyde dehydrogenase (IMACTD), EC 1.2.1.3
   NAD+ + H2O + Imidazole-4-acetaldehyde → 2 H+ + NADH + Imidazole-4-acetate  (cytosol)
   Genes: lp_0047

18. Aldehyde dehydrogenase (indole-3-acetaldehyde, NAD) (ALDD20x), EC 1.2.1.3
   NAD+ + Indole 3 acetaldehyde C10H9NO + H2O → 2 H+ + NADH + Indole 3 acetate C10H8NO2  (cytosol)
   Genes: lp_0047